One subsystem of AGORA2 Escherichia coli P0302293 9, a genome-scale metabolic model of Escherichia coli P0302293 9, version 2.01: 190 reactions and 28 genes (part 1 of 2).

1. 14-methyl-hexa-decanoyl-ACP[acyl-carrier-protein] transferase, EC 2.3.1.180
   14-methyl-hexa-decanoyl-ACP + CoA <=> acyl carrier protein + fa12coa,Anteiso-C17:0 CoA Anteisoheptadecanoyl-CoA  (cytosol)
   Genes: ECP03022939_RS05480

2. 2-methylbutanoyl-CoA[acyl-carrier-protein] transferase, EC 2.3.1.180
   2-methylbutanoyl-CoA(4-) + acyl carrier protein <=> 2-methylbutanoyl-ACP,2-methylbutyryl-ACP + CoA  (cytosol)
   Genes: ECP03022939_RS05480

3. 12-methyl-tetra-decanoyl-ACP[acyl-carrier-protein] transferase, EC 2.3.1.180
   12-methyl-tetra-decanoyl-ACP + CoA <=> acyl carrier protein + fa4coa,Anteiso-C15:0 CoA Anteisopentadecanoyl-CoA  (cytosol)
   Genes: ECP03022939_RS05480

4. 2-methylpropionyl-CoA[acyl-carrier-protein] transferase, EC 2.3.1.180
   acyl carrier protein + isobutyryl-CoA(4-) <=> 2-methylpropionyl-ACP,isobutyryl-ACP + CoA  (cytosol)
   Genes: ECP03022939_RS05480

5. 14-methyl-pentadecanoyl-ACP[acyl-carrier-protein] transferase, EC 2.3.1.180
   14-methyl-pentadecanoyl-ACP + CoA <=> acyl carrier protein + fa6coa,Iso-C16:0 CoA Isohexadecanoyl-CoA  (cytosol)
   Genes: ECP03022939_RS05480

6. 15-methyl-hexa-decanoyl-ACP[acyl-carrier-protein] transferase, EC 2.3.1.180
   15-methyl-hexa-decanoyl-ACP + CoA <=> acyl carrier protein + fa11coa, Iso-C17:0 CoA Isoheptadecanoyl-CoA  (cytosol)
   Genes: ECP03022939_RS05480

7. 13-methyl-tetra-decanoyl-ACP[acyl-carrier-protein] transferase, EC 2.3.1.180
   13-methyl-tetra-decanoyl-ACP + CoA <=> acyl carrier protein + fa3coa,Iso-C15:0 CoA Isopentadecanoyl-CoA  (cytosol)
   Genes: ECP03022939_RS05480

8. 12-methyl-tridecanoyl-ACP[acyl-carrier-protein] transferase, EC 2.3.1.180
   12-methyl-tridecanoyl-ACP + CoA <=> acyl carrier protein + fa1coa,Iso-C14:0 CoA Isotetradecanoyl-CoA  (cytosol)
   Genes: ECP03022939_RS05480

9. 3-methylbutanoyl-CoA[acyl-carrier-protein] transferase, EC 2.3.1.180
   acyl carrier protein + Isovaleryl-CoA <=> 3-methylbutanoyl-ACP,isovaleryl-ACP + CoA  (cytosol)
   Genes: ECP03022939_RS05480

10. hexadecanoyl-ACP[acyl-carrier-protein] transferase, EC 2.3.1.180
   CoA + Palmitoyl-ACP (n-C16:0ACP) <=> acyl carrier protein + Palmitoyl-CoA (n-C16:0CoA)  (cytosol)
   Genes: ECP03022939_RS05480

11. stearyl-ACP[acyl-carrier-protein] transferase, EC 2.3.1.180
   CoA + Octadecanoyl-ACP (n-C18:0ACP) <=> acyl carrier protein + Stearoyl-CoA (n-C18:0CoA)  (cytosol)
   Genes: ECP03022939_RS05480

12. tetradecanoyl-ACP[acyl-carrier-protein] transferase, EC 2.3.1.180
   CoA + Myristoyl-ACP (n-C14:0ACP) <=> acyl carrier protein + Tetradecanoyl-CoA (n-C14:0CoA)  (cytosol)
   Genes: ECP03022939_RS05480

13. myristoyl-1-acylglycerol-3-phosphate O-acyltransferase, EC 2.3.1.51
   1-tetradecanoyl-sn-glycerol 3-phosphate + Tetradecanoyl-CoA (n-C14:0CoA) => CoA + 1,2-ditetradecanoyl-sn-glycerol 3-phosphate  (cytosol)
   Genes: ECP03022939_RS15500

14. CDP-diacylglycerol synthetase (n-C14:0), EC 2.7.7.41
   CTP + H+ + 1,2-ditetradecanoyl-sn-glycerol 3-phosphate => CDP-1,2-ditetradecanoylglycerol + Diphosphate  (cytosol)
   Genes: ECP03022939_RS00855 or ECP03022939_RS07565

15. CDP-Diacylglycerol pyrophostatase (n-C14:0), EC 3.6.1.26
   CDP-1,2-ditetradecanoylglycerol + H2O => CMP + 2 H+ + 1,2-ditetradecanoyl-sn-glycerol 3-phosphate  (cytosol)
   Genes: ECP03022939_RS21580

16. Phosphatidylglycerol synthase (n-C14:0), EC 2.7.8.5
   CDP-1,2-ditetradecanoylglycerol + Glycerol 3-phosphate => CMP + H+ + Phosphatidylglycerophosphate (ditetradecanoyl, n-C14:0)  (cytosol)
   Genes: ECP03022939_RS08900 or ECP03022939_RS07560

17. phosphatidylglycerol phosphate phosphatase (n-C14:0), EC 3.1.3.27
   H2O + Phosphatidylglycerophosphate (ditetradecanoyl, n-C14:0) => Phosphatidylglycerol (ditetradecanoyl, n-C14:0) + phosphate  (cytosol)
   Genes: ECP03022939_RS02155 or ECP03022939_RS07010

18. myristoyl-cardiolipin synthase, EC 2.7.8.-
   2 Phosphatidylglycerol (ditetradecanoyl, n-C14:0) <=> cardiolipin (tetratetradecanoyl, n-C14:0) + Glycerol  (cytosol)
   Genes: ECP03022939_RS03910 or ECP03022939_RS06845

19. palmitoyl-cardiolipin synthase, EC 2.7.8.-
   2 Phosphatidylglycerol (dihexadecanoyl, n-C16:0) <=> cardiolipin (tetrahexadecanoyl, n-C16:0) + Glycerol  (cytosol)
   Genes: ECP03022939_RS06845 or ECP03022939_RS03910

20. stearoyl-cardiolipin synthase, EC 2.7.8.-
   2 Phosphatidylglycerol (dioctadecanoyl, n-C18:0) <=> cardiolipin (tetraoctadecanoyl, n-C18:0) + Glycerol  (cytosol)
   Genes: ECP03022939_RS03910 or ECP03022939_RS06845

21. anteisopentadecanoyl-cardiolipin synthase, EC 2.7.8.-
   2 Phosphatidylglycerol (12-methyl-tetradecanoyl, anteiso-C15) <=> cardiolipin (12-methyl-tetradecanoyl, anteiso-C15) + Glycerol  (cytosol)
   Genes: ECP03022939_RS06845 or ECP03022939_RS03910

22. anteisoheptadecanoyl-cardiolipin synthase, EC 2.7.8.-
   2 Phosphatidylglycerol (14-methyl-hexadecanoyl, anteiso-C17) <=> cardiolipin (14-methyl-hexadecanoyl, anteiso-C17) + Glycerol  (cytosol)
   Genes: ECP03022939_RS03910 or ECP03022939_RS06845

23. isotetradecanoyl-cardiolipin synthase, EC 2.7.8.-
   2 Phosphatidylglycerol (12-methyltridecanoyl, iso-C14) <=> cardiolipin (12-methyl-tridecanoyl, iso-C14) + Glycerol  (cytosol)
   Genes: ECP03022939_RS06845 or ECP03022939_RS03910

24. isopentadecanoyl-cardiolipin synthase, EC 2.7.8.-
   2 Phosphatidylglycerol (13-methyltetradecanoyl, iso-C15) <=> cardiolipin (13-methyl-tetradecanoyl, iso-C15) + Glycerol  (cytosol)
   Genes: ECP03022939_RS06845 or ECP03022939_RS03910

25. isohexadecanoyl-cardiolipin synthase, EC 2.7.8.-
   2 Phosphatidylglycerol (14-methylpentadecanoyl, iso-C16) <=> cardiolipin (14-methyl-pentadecanoyl, iso-C16) + Glycerol  (cytosol)
   Genes: ECP03022939_RS03910 or ECP03022939_RS06845

26. isoheptadecanoyl-cardiolipin synthase, EC 2.7.8.-
   2 Phosphatidylglycerol (15-methyl-hexadecanoyl, iso-C17) <=> cardiolipin (15-methyl-hexadecanoyl, iso-C17) + Glycerol  (cytosol)
   Genes: ECP03022939_RS06845 or ECP03022939_RS03910

27. Glycerol dehydrogenase, EC 1.1.1.6
   Glycerol + NAD+ => glycerone + H+ + NADH  (cytosol)
   Genes: ECP03022939_RS21760 or ECP03022939_RS02965

28. Glycerol Kinase, EC 2.7.1.30
   ATP + Glycerol => ADP + Glycerol 3-phosphate + H+  (cytosol)
   Genes: ECP03022939_RS21620

29. glycerol-3-phosphate acyltransferase (C12:0), EC 2.3.1.15
   Dodecanoyl-ACP (n-C12:0ACP) + Glycerol 3-phosphate => 1-acyl-sn-glycerol 3-phosphate(2-) + acyl carrier protein  (cytosol)
   Genes: ECP03022939_RS22215 or (ECP03022939_RS05470 and ECP03022939_RS15755)

30. 1-tetradecanoyl-sn-glycerol 3-phosphate O-acyltransferase (n-C12:0), EC 2.3.1.51
   1-acyl-sn-glycerol 3-phosphate(2-) + Dodecanoyl-ACP (n-C12:0ACP) => acyl carrier protein + 1,2-didodecanoyl-sn-glycerol 3-phosphate  (cytosol)
   Genes: ECP03022939_RS15500

31. CDP-diacylglycerol synthetase (n-C12:0), EC 2.7.7.41
   CTP + H+ + 1,2-didodecanoyl-sn-glycerol 3-phosphate => CDP-1,2-didodecanoylglycerol + Diphosphate  (cytosol)
   Genes: ECP03022939_RS07565 or ECP03022939_RS00855

32. CDP-Diacylglycerol pyrophostatase (n-C12:0), EC 3.6.1.26
   CDP-1,2-didodecanoylglycerol + H2O => CMP + 2 H+ + 1,2-didodecanoyl-sn-glycerol 3-phosphate  (cytosol)
   Genes: ECP03022939_RS21580

33. Phosphatidylglycerol synthase (n-C12:0), EC 2.7.8.5
   CDP-1,2-didodecanoylglycerol + Glycerol 3-phosphate => CMP + H+ + Phosphatidylglycerophosphate (didodecanoyl, n-C12:0)  (cytosol)
   Genes: ECP03022939_RS07560 or ECP03022939_RS08900

34. phosphatidylglycerol phosphate phosphatase (n-C14:0), EC 3.1.3.27
   H2O + Phosphatidylglycerophosphate (didodecanoyl, n-C12:0) => Phosphatidylglycerol (didodecanoyl, n-C12:0) + phosphate  (cytosol)
   Genes: ECP03022939_RS02155 or ECP03022939_RS07010

35. Phosphatidylserine syntase (n-C12:0), EC 2.7.8.8
   CDP-1,2-didodecanoylglycerol + L-serine => CMP + H+ + phosphatidylserine (didodecanoyl, n-C12:0)  (cytosol)
   Genes: ECP03022939_RS12745

36. Phosphatidylserine decarboxylase (n-C12:0), EC 4.1.1.65
   H+ + phosphatidylserine (didodecanoyl, n-C12:0) => CO2 + phosphatidylethanolamine (didodecanoyl, n-C12:0)  (cytosol)
   Genes: ECP03022939_RS22815

37. Lysophospholipase L1 (2-acylglycerophosphotidate, n-C12:0), EC 3.1.1.5
   1-acyl-sn-glycerol 3-phosphate(2-) + H2O => laurate + Glycerol 3-phosphate + H+  (cytosol)
   Genes: ECP03022939_RS21090

38. glycerol-3-phosphate acyltransferase (C14:0), EC 2.3.1.15
   Glycerol 3-phosphate + Myristoyl-ACP (n-C14:0ACP) => 1-tetradecanoyl-sn-glycerol 3-phosphate + acyl carrier protein  (cytosol)
   Genes: ECP03022939_RS22215 or (ECP03022939_RS05470 and ECP03022939_RS15755)

39. 1-tetradecanoyl-sn-glycerol 3-phosphate O-acyltransferase (n-C14:0), EC 2.3.1.51
   1-tetradecanoyl-sn-glycerol 3-phosphate + Myristoyl-ACP (n-C14:0ACP) => acyl carrier protein + 1,2-ditetradecanoyl-sn-glycerol 3-phosphate  (cytosol)
   Genes: ECP03022939_RS15500

40. Lysophospholipase L1 (2-acylglycerophosphotidate, n-C14:0), EC 3.1.1.5
   1-tetradecanoyl-sn-glycerol 3-phosphate + H2O => Glycerol 3-phosphate + H+ + tetradecanoate (n-C14:0)  (cytosol)
   Genes: ECP03022939_RS21090

41. glycerol-3-phosphate acyltransferase (C14:1), EC 2.3.1.15
   Glycerol 3-phosphate + cis-tetradec-7-enoyl-[acyl-carrier protein] (n-C14:1) => 1-tetradec-7-enoyl-sn-glycerol 3-phosphate + acyl carrier protein  (cytosol)
   Genes: ECP03022939_RS22215 or (ECP03022939_RS05470 and ECP03022939_RS15755)

42. 1-tetradec-7-enoyl-sn-glycerol 3-phosphate O-acyltransferase (n-C14:1), EC 2.3.1.51
   1-tetradec-7-enoyl-sn-glycerol 3-phosphate + cis-tetradec-7-enoyl-[acyl-carrier protein] (n-C14:1) => acyl carrier protein + 1,2-ditetradec-7-enoyl-sn-glycerol 3-phosphate  (cytosol)
   Genes: ECP03022939_RS15500

43. CDP-diacylglycerol synthetase (n-C14:1), EC 2.7.7.41
   CTP + H+ + 1,2-ditetradec-7-enoyl-sn-glycerol 3-phosphate => CDP-1,2-ditetradec-7-enoylglycerol + Diphosphate  (cytosol)
   Genes: ECP03022939_RS07565 or ECP03022939_RS00855

44. CDP-Diacylglycerol pyrophostatase (n-C14:1), EC 3.6.1.26
   CDP-1,2-ditetradec-7-enoylglycerol + H2O => CMP + 2 H+ + 1,2-ditetradec-7-enoyl-sn-glycerol 3-phosphate  (cytosol)
   Genes: ECP03022939_RS21580

45. Phosphatidylglycerol synthase (n-C14:1), EC 2.7.8.5
   CDP-1,2-ditetradec-7-enoylglycerol + Glycerol 3-phosphate => CMP + H+ + Phosphatidylglycerophosphate (ditetradec-7-enoyl, n-C14:1)  (cytosol)
   Genes: ECP03022939_RS08900 or ECP03022939_RS07560

46. phosphatidylglycerol phosphate phosphatase (n-C14:1), EC 3.1.3.27
   H2O + Phosphatidylglycerophosphate (ditetradec-7-enoyl, n-C14:1) => Phosphatidylglycerol (ditetradec-7-enoyl, n-C14:1) + phosphate  (cytosol)
   Genes: ECP03022939_RS02155 or ECP03022939_RS07010

47. Phosphatidylserine syntase (n-C14:1), EC 2.7.8.8
   CDP-1,2-ditetradec-7-enoylglycerol + L-serine => CMP + H+ + phosphatidylserine (ditetradec-7-enoyl, n-C14:1)  (cytosol)
   Genes: ECP03022939_RS12745

48. Phosphatidylserine decarboxylase (n-C14:1), EC 4.1.1.65
   H+ + phosphatidylserine (ditetradec-7-enoyl, n-C14:1) => CO2 + phosphatidylethanolamine (ditetradec-7-enoyl, n-C14:1)  (cytosol)
   Genes: ECP03022939_RS22815

49. Lysophospholipase L1 (2-acylglycerophosphotidate, n-C14:1), EC 3.1.1.5
   1-tetradec-7-enoyl-sn-glycerol 3-phosphate + H2O => Glycerol 3-phosphate + H+ + tetradecenoate (n-C14:1)  (cytosol)
   Genes: ECP03022939_RS21090

50. glycerol-3-phosphate acyltransferase (C16:0), EC 2.3.1.15
   Glycerol 3-phosphate + Palmitoyl-ACP (n-C16:0ACP) => 1-hexadecanoyl-sn-glycerol 3-phosphate + acyl carrier protein  (cytosol)
   Genes: ECP03022939_RS22215 or (ECP03022939_RS15755 and ECP03022939_RS05470)

51. palmitoyl-1-acylglycerol-3-phosphate O-acyltransferase, EC 2.3.1.51
   1-hexadecanoyl-sn-glycerol 3-phosphate + Palmitoyl-CoA (n-C16:0CoA) => CoA + 1,2-dihexadecanoyl-sn-glycerol 3-phosphate  (cytosol)
   Genes: ECP03022939_RS15500

52. CDP-diacylglycerol synthetase (n-C16:0), EC 2.7.7.41
   CTP + H+ + 1,2-dihexadecanoyl-sn-glycerol 3-phosphate => CDP-1,2-dihexadecanoylglycerol + Diphosphate  (cytosol)
   Genes: ECP03022939_RS07565 or ECP03022939_RS00855

53. CDP-Diacylglycerol pyrophostatase (n-C16:0), EC 3.6.1.26
   CDP-1,2-dihexadecanoylglycerol + H2O => CMP + 2 H+ + 1,2-dihexadecanoyl-sn-glycerol 3-phosphate  (cytosol)
   Genes: ECP03022939_RS21580

54. Phosphatidylglycerol synthase (n-C16:0), EC 2.7.8.5
   CDP-1,2-dihexadecanoylglycerol + Glycerol 3-phosphate => CMP + H+ + Phosphatidylglycerophosphate (dihexadecanoyl, n-C16:0)  (cytosol)
   Genes: ECP03022939_RS07560 or ECP03022939_RS08900

55. phosphatidylglycerol phosphate phosphatase (n-C16:0), EC 3.1.3.27
   H2O + Phosphatidylglycerophosphate (dihexadecanoyl, n-C16:0) => Phosphatidylglycerol (dihexadecanoyl, n-C16:0) + phosphate  (cytosol)
   Genes: ECP03022939_RS02155 or ECP03022939_RS07010

56. Phosphatidylserine syntase (n-C16:0), EC 2.7.8.8
   CDP-1,2-dihexadecanoylglycerol + L-serine => CMP + H+ + phosphatidylserine (dihexadecanoyl, n-C16:0)  (cytosol)
   Genes: ECP03022939_RS12745

57. Phosphatidylserine decarboxylase (n-C16:0), EC 4.1.1.65
   H+ + phosphatidylserine (dihexadecanoyl, n-C16:0) => CO2 + phosphatidylethanolamine (dihexadecanoyl, n-C16:0)  (cytosol)
   Genes: ECP03022939_RS22815

58. 1-hexadecanoyl-sn-glycerol 3-phosphate O-acyltransferase (n-C16:0), EC 2.3.1.51
   1-hexadecanoyl-sn-glycerol 3-phosphate + Palmitoyl-ACP (n-C16:0ACP) => acyl carrier protein + 1,2-dihexadecanoyl-sn-glycerol 3-phosphate  (cytosol)
   Genes: ECP03022939_RS15500

59. Lysophospholipase L1 (2-acylglycerophosphotidate, n-C16:0), EC 3.1.1.5
   1-hexadecanoyl-sn-glycerol 3-phosphate + H2O => Glycerol 3-phosphate + H+ + Hexadecanoate (n-C16:0)  (cytosol)
   Genes: ECP03022939_RS21090

60. glycerol-3-phosphate acyltransferase (C16:1), EC 2.3.1.15
   Glycerol 3-phosphate + cis-hexadec-9-enoyl-[acyl-carrier protein] (n-C16:1) => 1-hexadec-9-enoyl-sn-glycerol 3-phosphate + acyl carrier protein  (cytosol)
   Genes: ECP03022939_RS22215 or (ECP03022939_RS15755 and ECP03022939_RS05470)

61. 1-hexadec-7-enoyl-sn-glycerol 3-phosphate O-acyltransferase (n-C16:1), EC 2.3.1.51
   1-hexadec-9-enoyl-sn-glycerol 3-phosphate + cis-hexadec-9-enoyl-[acyl-carrier protein] (n-C16:1) => acyl carrier protein + 1,2-dihexadec-9-enoyl-sn-glycerol 3-phosphate  (cytosol)
   Genes: ECP03022939_RS15500

62. CDP-diacylglycerol synthetase (n-C16:1), EC 2.7.7.41
   CTP + H+ + 1,2-dihexadec-9-enoyl-sn-glycerol 3-phosphate => CDP-1,2-dihexadec-9-enoylglycerol + Diphosphate  (cytosol)
   Genes: ECP03022939_RS07565 or ECP03022939_RS00855

63. CDP-Diacylglycerol pyrophostatase (n-C16:1), EC 3.6.1.26
   CDP-1,2-dihexadec-9-enoylglycerol + H2O => CMP + 2 H+ + 1,2-dihexadec-9-enoyl-sn-glycerol 3-phosphate  (cytosol)
   Genes: ECP03022939_RS21580

64. Phosphatidylglycerol synthase (n-C16:1), EC 2.7.8.5
   CDP-1,2-dihexadec-9-enoylglycerol + Glycerol 3-phosphate => CMP + H+ + Phosphatidylglycerophosphate (dihexadec-9-enoyl, n-C16:1)  (cytosol)
   Genes: ECP03022939_RS08900 or ECP03022939_RS07560

65. phosphatidylglycerol phosphate phosphatase (n-C16:1), EC 3.1.3.27
   H2O + Phosphatidylglycerophosphate (dihexadec-9-enoyl, n-C16:1) => Phosphatidylglycerol (dihexadec-9-enoyl, n-C16:1) + phosphate  (cytosol)
   Genes: ECP03022939_RS02155 or ECP03022939_RS07010

66. Phosphatidylserine syntase (n-C16:1), EC 2.7.8.8
   CDP-1,2-dihexadec-9-enoylglycerol + L-serine => CMP + H+ + phosphatidylserine (dihexadec-9-enoyl, n-C16:1)  (cytosol)
   Genes: ECP03022939_RS12745

67. Phosphatidylserine decarboxylase (n-C16:1), EC 4.1.1.65
   H+ + phosphatidylserine (dihexadec-9-enoyl, n-C16:1) => CO2 + phosphatidylethanolamine (dihexadec-9enoyl, n-C16:1)  (cytosol)
   Genes: ECP03022939_RS22815

68. Lysophospholipase L1 (2-acylglycerophosphotidate, n-C16:1), EC 3.1.1.5
   1-hexadec-9-enoyl-sn-glycerol 3-phosphate + H2O => Glycerol 3-phosphate + H+ + Hexadecenoate (n-C16:1)  (cytosol)
   Genes: ECP03022939_RS21090

69. glycerol-3-phosphate acyltransferase (C18:0), EC 2.3.1.15
   Glycerol 3-phosphate + Octadecanoyl-ACP (n-C18:0ACP) => 1-octadecanoyl-sn-glycerol 3-phosphate + acyl carrier protein  (cytosol)
   Genes: ECP03022939_RS22215 or (ECP03022939_RS05470 and ECP03022939_RS15755)

70. stearoyl-1-acylglycerol-3-phosphate O-acyltransferase, EC 2.3.1.51
   1-octadecanoyl-sn-glycerol 3-phosphate + Stearoyl-CoA (n-C18:0CoA) => CoA + 1,2-dioctadecanoyl-sn-glycerol 3-phosphate  (cytosol)
   Genes: ECP03022939_RS15500

71. CDP-diacylglycerol synthetase (n-C18:0), EC 2.7.7.41
   CTP + H+ + 1,2-dioctadecanoyl-sn-glycerol 3-phosphate => CDP-1,2-dioctadecanoylglycerol + Diphosphate  (cytosol)
   Genes: ECP03022939_RS00855 or ECP03022939_RS07565

72. CDP-Diacylglycerol pyrophostatase (n-C18:0), EC 3.6.1.26
   CDP-1,2-dioctadecanoylglycerol + H2O => CMP + 2 H+ + 1,2-dioctadecanoyl-sn-glycerol 3-phosphate  (cytosol)
   Genes: ECP03022939_RS21580

73. Phosphatidylglycerol synthase (n-C18:0), EC 2.7.8.5
   CDP-1,2-dioctadecanoylglycerol + Glycerol 3-phosphate => CMP + H+ + Phosphatidylglycerophosphate (dioctadecanoyl, n-C18:0)  (cytosol)
   Genes: ECP03022939_RS08900 or ECP03022939_RS07560

74. phosphatidylglycerol phosphate phosphatase (n-C18:0), EC 3.1.3.27
   H2O + Phosphatidylglycerophosphate (dioctadecanoyl, n-C18:0) => Phosphatidylglycerol (dioctadecanoyl, n-C18:0) + phosphate  (cytosol)
   Genes: ECP03022939_RS02155 or ECP03022939_RS07010

75. Phosphatidylserine syntase (n-C18:0), EC 2.7.8.8
   CDP-1,2-dioctadecanoylglycerol + L-serine => CMP + H+ + phosphatidylserine (dioctadecanoyl, n-C18:0)  (cytosol)
   Genes: ECP03022939_RS12745

76. Phosphatidylserine decarboxylase (n-C18:0), EC 4.1.1.65
   H+ + phosphatidylserine (dioctadecanoyl, n-C18:0) => CO2 + phosphatidylethanolamine (dioctadecanoyl, n-C18:0)  (cytosol)
   Genes: ECP03022939_RS22815

77. 1-octadecanoyl-sn-glycerol 3-phosphate O-acyltransferase (n-C18:0), EC 2.3.1.51
   1-octadecanoyl-sn-glycerol 3-phosphate + Octadecanoyl-ACP (n-C18:0ACP) => acyl carrier protein + 1,2-dioctadecanoyl-sn-glycerol 3-phosphate  (cytosol)
   Genes: ECP03022939_RS15500

78. Lysophospholipase L1 (2-acylglycerophosphotidate, n-C18:0), EC 3.1.1.5
   1-octadecanoyl-sn-glycerol 3-phosphate + H2O => Glycerol 3-phosphate + H+ + octadecanoate (n-C18:0)  (cytosol)
   Genes: ECP03022939_RS21090

79. glycerol-3-phosphate acyltransferase (C18:1), EC 2.3.1.15
   Glycerol 3-phosphate + cis-octadec-11-enoyl-[acyl-carrier protein] (n-C18:1) => 1-octadec-11-enoyl-sn-glycerol 3-phosphate + acyl carrier protein  (cytosol)
   Genes: ECP03022939_RS22215 or (ECP03022939_RS15755 and ECP03022939_RS05470)

80. 1-octadec-7-enoyl-sn-glycerol 3-phosphate O-acyltransferase (n-C18:1), EC 2.3.1.51
   1-octadec-11-enoyl-sn-glycerol 3-phosphate + cis-octadec-11-enoyl-[acyl-carrier protein] (n-C18:1) => acyl carrier protein + 1,2-dioctadec-11-enoyl-sn-glycerol 3-phosphate  (cytosol)
   Genes: ECP03022939_RS15500

81. CDP-diacylglycerol synthetase (n-C18:1), EC 2.7.7.41
   CTP + H+ + 1,2-dioctadec-11-enoyl-sn-glycerol 3-phosphate => CDP-1,2-dioctadec-11-enoylglycerol + Diphosphate  (cytosol)
   Genes: ECP03022939_RS00855 or ECP03022939_RS07565

82. CDP-Diacylglycerol pyrophostatase (n-C18:1), EC 3.6.1.26
   CDP-1,2-dioctadec-11-enoylglycerol + H2O => CMP + 2 H+ + 1,2-dioctadec-11-enoyl-sn-glycerol 3-phosphate  (cytosol)
   Genes: ECP03022939_RS21580

83. Phosphatidylglycerol synthase (n-C18:1), EC 2.7.8.5
   CDP-1,2-dioctadec-11-enoylglycerol + Glycerol 3-phosphate => CMP + H+ + Phosphatidylglycerophosphate (dioctadec-11-enoyl, n-C18:1)  (cytosol)
   Genes: ECP03022939_RS08900 or ECP03022939_RS07560

84. phosphatidylglycerol phosphate phosphatase (n-C18:1), EC 3.1.3.27
   H2O + Phosphatidylglycerophosphate (dioctadec-11-enoyl, n-C18:1) => Phosphatidylglycerol (dioctadec-11-enoyl, n-C18:1) + phosphate  (cytosol)
   Genes: ECP03022939_RS02155 or ECP03022939_RS07010

85. Phosphatidylserine syntase (n-C18:1), EC 2.7.8.8
   CDP-1,2-dioctadec-11-enoylglycerol + L-serine => CMP + H+ + phosphatidylserine (dioctadec-11-enoyl, n-C18:1)  (cytosol)
   Genes: ECP03022939_RS12745

86. Phosphatidylserine decarboxylase (n-C18:1), EC 4.1.1.65
   H+ + phosphatidylserine (dioctadec-11-enoyl, n-C18:1) => CO2 + phosphatidylethanolamine (dioctadec-11-enoyl, n-C18:1)  (cytosol)
   Genes: ECP03022939_RS22815

87. Lysophospholipase L1 (2-acylglycerophosphotidate, n-C18:1), EC 3.1.1.5
   1-octadec-11-enoyl-sn-glycerol 3-phosphate + H2O => Glycerol 3-phosphate + H+ + octadecenoate (n-C18:1)  (cytosol)
   Genes: ECP03022939_RS21090

88. anteisopentadecanoyl-glycerol-3-phosphate O-acyltransferase, EC 2.3.1.15
   fa4coa,Anteiso-C15:0 CoA Anteisopentadecanoyl-CoA + Glycerol 3-phosphate + H+ => 1-anteisopentadecanoyl-sn-glycerol 3-phosphate (12-methyl-tetradecanoyl, anteiso-C15) + CoA  (cytosol)
   Genes: ECP03022939_RS22215 or (ECP03022939_RS05470 and ECP03022939_RS15755)

89. anteisopentadecanoyl-1-acylglycerol-3-phosphate O-acyltransferase, EC 2.3.1.51
   1-anteisopentadecanoyl-sn-glycerol 3-phosphate (12-methyl-tetradecanoyl, anteiso-C15) + fa4coa,Anteiso-C15:0 CoA Anteisopentadecanoyl-CoA => CoA + H+ + 1,2-dianteisopentadecanoyl-sn-glycerol 3-phosphate (12-methyl-tetradecanoyl, anteiso-C15)  (cytosol)
   Genes: ECP03022939_RS15500

90. anteisopentadecanoyl-phosphatidate cytidylyltransferase, EC 2.7.7.41
   CTP + H+ + 1,2-dianteisopentadecanoyl-sn-glycerol 3-phosphate (12-methyl-tetradecanoyl, anteiso-C15) => CDP-1,2-dianteisopentadecanoylglycerol (12-methyl-tetradecanoyl, anteiso-C15) + Diphosphate  (cytosol)
   Genes: ECP03022939_RS00855 or ECP03022939_RS07565

91. anteisopentadecanoyl-CDPdiacylglycerolsn-glycerol-3-phosphate 3-phosphatidyltransferase, EC 2.7.8.5
   CDP-1,2-dianteisopentadecanoylglycerol (12-methyl-tetradecanoyl, anteiso-C15) + Glycerol 3-phosphate => CMP + H+ + Phosphatidylglycerophosphate (12-methyl-tetradecanoyl, anteiso-C15)  (cytosol)
   Genes: ECP03022939_RS08900 or ECP03022939_RS07560

92. anteisopentadecanoyl-Phosphatidylglycerophosphate phosphohydrolase, EC 3.1.3.27
   H2O + Phosphatidylglycerophosphate (12-methyl-tetradecanoyl, anteiso-C15) => Phosphatidylglycerol (12-methyl-tetradecanoyl, anteiso-C15) + phosphate  (cytosol)
   Genes: ECP03022939_RS02155 or ECP03022939_RS07010

93. anteisopentadecanoyl-CDPdiacylglycerol-serine O-phosphatidyltransferase, EC 2.7.8.8
   CDP-1,2-dianteisopentadecanoylglycerol (12-methyl-tetradecanoyl, anteiso-C15) + L-serine => CMP + H+ + Phosphatidylserine (12-methyl-tetradecanoyl, anteiso-C15)  (cytosol)
   Genes: ECP03022939_RS12745

94. anteisopentadecanoyl-phosphatidylserine decarboxylase, EC 4.1.1.65
   H+ + Phosphatidylserine (12-methyl-tetradecanoyl, anteiso-C15) => CO2 + Phosphatidylethanolamine (12-methyl-tetradecanoyl, anteiso-C15)  (cytosol)
   Genes: ECP03022939_RS22815

95. anteisoheptadecanoyl-glycerol-3-phosphate O-acyltransferase, EC 2.3.1.15
   fa12coa,Anteiso-C17:0 CoA Anteisoheptadecanoyl-CoA + Glycerol 3-phosphate => 1-anteisoheptadecanoyl-sn-glycerol 3-phosphate (14-methyl-hexadecanoyl, anteiso-C17) + CoA  (cytosol)
   Genes: ECP03022939_RS22215 or (ECP03022939_RS15755 and ECP03022939_RS05470)

96. anteisoheptadecanoyl-1-acylglycerol-3-phosphate O-acyltransferase, EC 2.3.1.51
   1-anteisoheptadecanoyl-sn-glycerol 3-phosphate (14-methyl-hexadecanoyl, anteiso-C17) + fa12coa,Anteiso-C17:0 CoA Anteisoheptadecanoyl-CoA => CoA + 1,2-dianteisoheptadecanoyl-sn-glycerol 3-phosphate (14-methyl-hexadecanoyl, anteiso-C17)  (cytosol)
   Genes: ECP03022939_RS15500

97. anteisoheptadecanoyl-phosphatidate cytidylyltransferase, EC 2.7.7.41
   CTP + H+ + 1,2-dianteisoheptadecanoyl-sn-glycerol 3-phosphate (14-methyl-hexadecanoyl, anteiso-C17) => CDP-1,2-dianteisoheptadecanoylglycerol (14-methyl-hexadecanoyl, anteiso-C17) + Diphosphate  (cytosol)
   Genes: ECP03022939_RS00855 or ECP03022939_RS07565

Subsystem: Glycerophospholipid metabolism